One subsystem of P3_H7 (Mvgnu/glyclact), a genome-scale metabolic model of an organism or community that the file does not name: 18 reactions.
The model file names no subsystems; reactions are grouped by the subsystem or pathway that their identifiers have in BiGG, VMH, KEGG or MetaCyc, so a group may be only a fragment of its pathway.

1. 3 Hydroxyacyl ACPCoA Transacylase
   (R)-3-Hydroxyoctanoyl-[acyl-carrier protein] + CoA <-> Acyl carrier protein + (R)-Hydroxyoctanoyl-CoA  (cytosol)
   MetaNetX MNXR94875

2. 3 hydroxyacyl Coa dehydratase   3R  3 hydroxyoctanoyl CoA
   (R)-Hydroxyoctanoyl-CoA <-> H2O + Trans-Oct-2-enoyl-CoA  (cytosol)

3. 3R  3 Hydroxyacyl CoANADP oxidoreductase, EC 1.1.1.36
   3-Oxooctanoyl-CoA + H+ + NADPH <-> (R)-Hydroxyoctanoyl-CoA + NADP+  (cytosol)
   MetaNetX MNXR104024

4. R 3 Hydroxyacid Acyl CoA Synthetase  C40
   ATP + (R)-3-Hydroxybutanoate + CoA -> (R)-3-Hydroxybutyryl-CoA + AMP + Diphosphate  (cytosol)

5. 3R  3 Hydroxyacyl CoANADP oxidoreductase
   3 oxo 4Z decenoyl CoA + H+ + NADPH <-> 3 Hydroxy 4Z decenoyl CoA + NADP+  (cytosol)

6. 3 hydroxyacyl Coa dehydratase   R  3 hydroxy  4Z  decenyl CoA
   3 Hydroxy 4Z decenoyl CoA <-> 2 trans 4 cis decadienoyl CoA + H2O  (cytosol)

7. R  Hydroxyacyl CoANADP oxidoreductase
   3 oxo 6Z dodedecenyl CoA + H+ + NADPH <-> 3 hydroxy 6Z dodedecenyl CoA + NADP+  (cytosol)

8. 3 hydroxyacyl Coa dehydratase   R  3 hydroxy  6Z  dodedecenyl CoA
   3 hydroxy 6Z dodedecenyl CoA <-> Trans cis dodedec 2 6 dienoyl CoA + H2O  (cytosol)

9. R  Hydroxyacyl CoANADP oxidoreductase
   3 oxo 5Z tetradecenyl CoA + H+ + NADPH <-> 3 hydroxy 5Z tetradecenyl CoA + NADP+  (cytosol)

10. 3 hydroxyacyl Coa dehydratase   3R  3 hydroxy  5Z  tetradecenyl CoA
   3 hydroxy 5Z tetradecenyl CoA <-> H2O + Trans cis tetradeca 2 5 dienoyl CoA  (cytosol)

11. R  Hydroxyacyl CoANADP oxidoreductase
   3 oxo 5Z 8Z tetradec dienyl CoA + H+ + NADPH <-> 3 hydroxy 5Z 8Z tetradecedienyl CoA + NADP+  (cytosol)

12. 3 hydroxyacyl Coa dehydratase   3R  3 hydroxy 5Z 8Z  tetradecedienyl CoA
   3 hydroxy 5Z 8Z tetradecedienyl CoA <-> H2O + Trans cis cis tetradec 2 5 8 trienoyl CoA  (cytosol)

13. 3R  3 Hydroxyacyl CoANADP oxidoreductase
   3 oxoheptanoyl CoA + H+ + NADPH <-> 3 Hydroxyheptanoyl CoA + NADP+  (cytosol)

14. 3 hydroxyacyl Coa dehydratase   3R  3 hydroxyheptanoyl CoA
   3 Hydroxyheptanoyl CoA <-> H2O + Hep 2 enoyl CoA  (cytosol)

15. 3R  3 Hydroxyacyl CoANADP oxidoreductase
   3 Oxononanoyl CoA + H+ + NADPH <-> 3 Hydroxynonanoyl CoA + NADP+  (cytosol)

16. 3 hydroxyacyl Coa dehydratase   3R  3 hydroxynonanoyl CoA
   3 Hydroxynonanoyl CoA <-> H2O + Nona 2 enoyl CoA  (cytosol)

17. R  Hydroxyacyl CoANADP oxidoreductase
   3 Oxo 6 acetylthiohexanoyl CoA + H+ + NADPH <-> 3 Hydroxy 6 acetylthiohexanoyl CoA + NADP+  (cytosol)

18. 3 hydroxyacyl Coa dehydratase   3R  3 hydroxy 6 acetylthiohexanoyl CoA
   3 Hydroxy 6 acetylthiohexanoyl CoA <-> 6 acetylthiohex 2 enoyl CoA + H2O  (cytosol)

Subsystem: PHAs Metabolism